A KEGG organism pathway
Organism: Corynebacterium glutamicum K051 (Prokaryotes > Bacteria > Actinomycetota > Corynebacterium) (part 2 of 2)
Genes are placed on KEGG's reference pathway by orthology. The organism may not use every step.

Further reactions:
- Porphobilinogen <=> Hydroxymethylbilane. 4 Porphobilinogen + H2O <=> Hydroxymethylbilane + 4 Ammonia (R00084, EC 2.5.1.61). Catalysed by hydroxymethylbilane synthase: HemC (WA5_0403).
- Hydroxymethylbilane <=> Uroporphyrinogen III. Hydroxymethylbilane <=> Uroporphyrinogen III + H2O (R03165, EC 4.2.1.75). Catalysed by uroporphyrinogen III methyltransferase / synthase: HemD (WA5_0414).
- Uroporphyrinogen III <=> Precorrin 2. 2 S-Adenosyl-L-methionine + Uroporphyrinogen III <=> 2 S-Adenosyl-L-homocysteine + Precorrin 2 (R03194, EC 2.1.1.107). Catalysed by uroporphyrin-III C-methyltransferase: CysG (WA5_1923); uroporphyrinogen III methyltransferase / synthase: HemD.
- Isocitrate <=> Glyoxylate. Isocitrate <=> Succinate + Glyoxylate (R00479, EC 4.1.3.1). Catalysed by isocitrate/methylisocitrate lyase: WA5_0096, AceA.
- 3-Phospho-D-glycerate <=> 3-Phosphonooxypyruvate. 3-Phospho-D-glycerate + NAD+ <=> 3-Phosphonooxypyruvate + NADH + H+ (R01513, EC 1.1.1.95). Catalysed by D-3-phosphoglycerate dehydrogenase / 2-oxoglutarate reductase: SerA (WA5_1235).
- D-Fructose 6-phosphate <=> D-Fructose 1,6-bisphosphate. Diphosphate + D-Fructose 6-phosphate <=> Orthophosphate + D-Fructose 1,6-bisphosphate (R00764, EC 2.7.1.90). Catalysed by ATP-dependent phosphofructokinase / diphosphate-dependent phosphofructokinase: PfkA.
- D-Ribose 5-phosphate <=> 5-Phospho-alpha-D-ribose 1-diphosphate. ATP + D-Ribose 5-phosphate <=> AMP + 5-Phospho-alpha-D-ribose 1-diphosphate (R01049, EC 2.7.6.1). Catalysed by ribose-phosphate pyrophosphokinase: PrsA (WA5_0905).
- L-Serine <=> O-Acetyl-L-serine. L-Serine + Acetyl-CoA <=> O-Acetyl-L-serine + CoA (R00586, EC 2.3.1.30). Catalysed by serine O-acetyltransferase: CysE (WA5_2474).
- Hydrogen sulfide + O-Acetyl-L-serine <=> Acetate + L-Cysteine. O-Acetyl-L-serine + Hydrogen sulfide <=> L-Cysteine + Acetate (R00897, EC 2.5.1.47). Catalysed by cysteine synthase: CysK (WA5_2473).
- L-Serine <=> 5,10-Methylenetetrahydromethanopterin. L-Serine + 5,6,7,8-Tetrahydromethanopterin <=> 5,10-Methylenetetrahydromethanopterin + Glycine + H2O (R09099, EC 2.1.2.1). Catalysed by glycine hydroxymethyltransferase: GlyA.
- 2-Phospho-D-glycerate <=> 3-Phospho-D-glycerate (R01518, EC 5.4.2.11). Catalysed by 2,3-bisphosphoglycerate-dependent phosphoglycerate mutase: GpmA (WA5_0390).
- alpha-D-Glucose 6-phosphate <=> beta-D-Fructose 6-phosphate (R02740, EC 5.3.1.9). Catalysed by glucose-6-phosphate isomerase: Pgi.
- Toluate <=> cis-1,2-Dihydroxy-4-methylcyclohexa-3,5-diene-1-carboxylate. Toluate + Oxygen + NADPH + H+ <=> cis-1,2-Dihydroxy-4-methylcyclohexa-3,5-diene-1-carboxylate + NADP+ (R05291, EC 1.14.12.-). Catalysed by benzoate/toluate 1,2-dioxygenase subunit alpha: BenA; benzoate/toluate 1,2-dioxygenase subunit beta: BenB; benzoate/toluate 1,2-dioxygenase reductase component: BenC.
- cis-1,2-Dihydroxy-4-methylcyclohexa-3,5-diene-1-carboxylate <=> 4-Methylcatechol. cis-1,2-Dihydroxy-4-methylcyclohexa-3,5-diene-1-carboxylate + NADP+ <=> 4-Methylcatechol + CO2 + NADPH + H+ (R05293, EC 1.3.1.67). Catalysed by dihydroxycyclohexadiene carboxylate dehydrogenase: BenD.
- Benzene-1,2,4-triol <=> 2-Maleylacetate. Benzene-1,2,4-triol + Oxygen <=> 2-Maleylacetate (R03891, EC 1.13.11.37). Catalysed by hydroxyquinol 1,2-dioxygenase: WA5_1113, CatA3 (WA5_2951).
- Benzene-1,2,4-triol <=> 3-Hydroxy-cis,cis-muconate. Benzene-1,2,4-triol + Oxygen <=> 3-Hydroxy-cis,cis-muconate (R04061, EC 1.13.11.37). Catalysed by hydroxyquinol 1,2-dioxygenase: WA5_1113, CatA3.
- 2,5-Dihydroxybenzoate <=> Maleylpyruvate. 2,5-Dihydroxybenzoate + Oxygen <=> Maleylpyruvate (R02656, EC 1.13.11.4). Catalysed by gentisate 1,2-dioxygenase: NagI (WA5_2920).
- Maleylpyruvate <=> 3-Fumarylpyruvate (R03868, EC 5.2.1.4). Catalysed by maleylpyruvate isomerase: NagL (WA5_2918).
- 3-Fumarylpyruvate <=> Fumarate + Pyruvate. 3-Fumarylpyruvate + H2O <=> Fumarate + Pyruvate (R01085, EC 3.7.1.5). Catalysed by acylpyruvate hydrolase: NagK (WA5_2919).
- Phenol <=> Catechol. Phenol + Oxygen + NADPH + H+ <=> Catechol + NADP+ + H2O (R00815, EC 1.14.13.7). Catalysed by phenol 2-monooxygenase (NADPH): WA5_0050, WA5_2588.
- 3,4-Dihydroxybenzoate <=> 3-Carboxy-cis,cis-muconate. 3,4-Dihydroxybenzoate + Oxygen <=> 3-Carboxy-cis,cis-muconate (R01631, EC 1.13.11.3). Catalysed by protocatechuate 3,4-dioxygenase, alpha subunit: PcaG (WA5_2314); protocatechuate 3,4-dioxygenase, beta subunit: PcaH (WA5_2315).
- 4-Hydroxybenzoate <=> 3,4-Dihydroxybenzoate. 4-Hydroxybenzoate + Oxygen + NADPH + H+ <=> 3,4-Dihydroxybenzoate + NADP+ + H2O (R01298, EC 1.14.13.2). Catalysed by p-hydroxybenzoate 3-monooxygenase: PobA (WA5_1032).
- 3-Hydroxybenzoate <=> 2,5-Dihydroxybenzoate. 3-Hydroxybenzoate + Oxygen + NADH + H+ <=> 2,5-Dihydroxybenzoate + NAD+ + H2O (R02589, EC 1.14.13.24). Catalysed by 3-hydroxybenzoate 6-monooxygenase: WA5_2923.
- Benzoate <=> (1R,6S)-1,6-Dihydroxycyclohexa-2,4-diene-1-carboxylate. Benzoate + NADPH + H+ + Oxygen <=> (1R,6S)-1,6-Dihydroxycyclohexa-2,4-diene-1-carboxylate + NADP+ (R05622, EC 1.14.12.10). Catalysed by benzoate/toluate 1,2-dioxygenase subunit alpha: BenA; benzoate/toluate 1,2-dioxygenase subunit beta: BenB; benzoate/toluate 1,2-dioxygenase reductase component: BenC.
- 2,3-Dihydroxytoluene <=> 2-Hydroxy-6-keto-2,4-heptadienoate. 2,3-Dihydroxytoluene + Oxygen <=> 2-Hydroxy-6-keto-2,4-heptadienoate (R04089, EC 1.13.11.2). Catalysed by catechol 2,3-dioxygenase: WA5_2007.
- 3-Cresol <=> 2,3-Dihydroxytoluene. 3-Cresol + Oxygen + NADPH + H+ <=> 2,3-Dihydroxytoluene + NADP+ + H2O (R03566, EC 1.14.13.7). Catalysed by phenol 2-monooxygenase (NADPH): WA5_0050, WA5_2588.
- D-Gluconic acid <=> 6-Phospho-D-gluconate. ATP + D-Gluconic acid <=> ADP + 6-Phospho-D-gluconate (R01737, EC 2.7.1.12). Catalysed by gluconokinase: GntV (WA5_2399); gluconokinase: GntK (WA5_2905).
- L-Aspartate 4-semialdehyde <=> (2S,4S)-4-Hydroxy-2,3,4,5-tetrahydrodipicolinate. L-Aspartate 4-semialdehyde + Pyruvate <=> (2S,4S)-4-Hydroxy-2,3,4,5-tetrahydrodipicolinate + H2O (R10147, EC 4.3.3.7). Catalysed by 4-hydroxy-tetrahydrodipicolinate synthase: DapA (WA5_1896), NanA (WA5_2557).
- Urea <=> HCO3- + Ammonia. Urea + 2 H2O <=> HCO3- + 2 Ammonia (R13420, EC 3.5.1.5). Catalysed by urease subunit alpha: UreC (WA5_0085); urease subunit beta: UreB (WA5_0084); urease subunit gamma: UreA (WA5_0083).
- Ammonia <=> L-Glutamine. ATP + L-Glutamate + Ammonia <=> ADP + Orthophosphate + L-Glutamine (R00253, EC 6.3.1.2). Catalysed by glutamine synthetase: GlnA (WA5_2133), GlnA2 (WA5_2148).
- 3'-Phosphoadenylyl sulfate <=> Adenylyl sulfate. 3'-Phosphoadenylyl sulfate + H2O <=> Adenylyl sulfate + Orthophosphate (R00508, EC 3.1.3.7). Catalysed by 3'(2'), 5'-bisphosphate nucleotidase: WA5_0811; bifunctional oligoribonuclease and PAP phosphatase NrnA: WA5_1908.
- O-Succinyl-L-homoserine + Hydrogen sulfide <=> L-Homocysteine + Succinate (R01288, EC 2.5.1.48). Catalysed by cystathionine gamma-synthase: MetB (WA5_2360), WA5_2688.
- 3-Oxoadipate <=> 2-Maleylacetate. 3-Oxoadipate + NAD+ <=> 2-Maleylacetate + NADH + H+ (R02988, EC 1.3.1.32). Catalysed by maleylacetate reductase: TfdF (WA5_1112), TcbF (WA5_2952).
- 3-Oxoadipate <=> 2-Maleylacetate. 3-Oxoadipate + NADP+ <=> 2-Maleylacetate + NADPH + H+ (R02989, EC 1.3.1.32). Catalysed by maleylacetate reductase: TfdF, TcbF.
- Thiosulfate <=> Sulfite. Thiosulfate + Cyanide ion <=> Sulfite + Thiocyanate (R01931, EC 2.8.1.1). Catalysed by thiosulfate/3-mercaptopyruvate sulfurtransferase: ThtR (WA5_0671), SseA2 (WA5_1369), SseA1 (WA5_2678).
- D-Glucose 1-phosphate <=> UDP-glucose. UTP + D-Glucose 1-phosphate <=> Diphosphate + UDP-glucose (R00289, EC 2.7.7.9). Catalysed by UTP--glucose-1-phosphate uridylyltransferase: GalU2 (WA5_0356), GalU1 (WA5_0846).
- UDP-glucose <=> UDP-glucuronate. UDP-glucose + H2O + 2 NAD+ <=> UDP-glucuronate + 2 NADH + 2 H+ (R00286, EC 1.1.1.22). Catalysed by UDPglucose 6-dehydrogenase: UdgA1 (WA5_0351), UdgA2 (WA5_2750).
- O-Phospho-L-serine <=> L-Serine. O-Phospho-L-serine + H2O <=> L-Serine + Orthophosphate (R00582, EC 3.1.3.3). Catalysed by phosphoserine phosphatase: SerB (WA5_2436).
- (R)-Lactate <=> Pyruvate. (R)-Lactate + NAD+ <=> Pyruvate + NADH + H+ (R00704, EC 1.1.1.28). Catalysed by D-lactate dehydrogenase (quinone): Dld (WA5_0865).
- Ethanol <=> Acetaldehyde. Ethanol + NADP+ <=> Acetaldehyde + NADPH + H+ (R00746, EC 1.1.1.2). Catalysed by alcohol dehydrogenase (NADP+): AdhC (WA5_0324).
- Ethanol <=> Acetaldehyde. Ethanol + NAD+ <=> Acetaldehyde + NADH + H+ (R00754, EC 1.1.1.1). Catalysed by alcohol dehydrogenase: WA5_0219; alcohol dehydrogenase, propanol-preferring: AdhA (WA5_2709).
- D-Fructose 1-phosphate <=> Glycerone phosphate. D-Fructose 1-phosphate <=> Glycerone phosphate + D-Glyceraldehyde (R02568, EC 4.1.2.13). Catalysed by fructose-bisphosphate aldolase, class II: Fda.
- beta-D-Glucose <=> beta-D-Glucose 6-phosphate. ATP + beta-D-Glucose <=> ADP + beta-D-Glucose 6-phosphate (R01600, EC 2.7.1.2). Catalysed by glucokinase: Glk (WA5_2105), WA5_2558.
- beta-D-Glucose <=> beta-D-Glucose 6-phosphate. Polyphosphate + beta-D-Glucose <=> Polyphosphate + beta-D-Glucose 6-phosphate (R02187, EC 2.7.1.63). Catalysed by polyphosphate glucokinase: PpgK (WA5_1835).
- alpha-D-Glucose <=> alpha-D-Glucose 6-phosphate. ATP + alpha-D-Glucose <=> ADP + alpha-D-Glucose 6-phosphate (R01786, EC 2.7.1.2). Catalysed by glucokinase: Glk, WA5_2558.
- alpha-D-Glucose <=> alpha-D-Glucose 6-phosphate. Polyphosphate + alpha-D-Glucose <=> Polyphosphate + alpha-D-Glucose 6-phosphate (R02189, EC 2.7.1.63). Catalysed by polyphosphate glucokinase: PpgK.
- D-Glucose 1-phosphate <=> alpha-D-Glucose 6-phosphate (R00959, EC 5.4.2.2). Catalysed by phosphoglucomutase: Pgm (WA5_2453).
- myo-Inositol <=> 2,4,6/3,5-Pentahydroxycyclohexanone. myo-Inositol + NAD+ <=> 2,4,6/3,5-Pentahydroxycyclohexanone + NADH + H+ (R01183, EC 1.1.1.18). Catalysed by myo-inositol 2-dehydrogenase / D-chiro-inositol 1-dehydrogenase: IolG (WA5_0161), IdhA3 (WA5_2029), IdhA1 (WA5_2957), IdhA2 (WA5_2958).
- 2,4,6/3,5-Pentahydroxycyclohexanone <=> 3D-3,5/4-Trihydroxycyclohexane-1,2-dione. 2,4,6/3,5-Pentahydroxycyclohexanone <=> 3D-3,5/4-Trihydroxycyclohexane-1,2-dione + H2O (R02782, EC 4.2.1.44). Catalysed by inosose dehydratase: IolE (WA5_0160).
- 3D-3,5/4-Trihydroxycyclohexane-1,2-dione <=> 5-Deoxy-D-glucuronate. 3D-3,5/4-Trihydroxycyclohexane-1,2-dione + H2O <=> 5-Deoxy-D-glucuronate (R08603, EC 3.7.1.22). Catalysed by 3D-(3,5/4)-trihydroxycyclohexane-1,2-dione acylhydrolase (decyclizing): IolD (WA5_0159).
- 5-Deoxy-D-glucuronate <=> 2-Deoxy-5-keto-D-gluconic acid (R08503, EC 5.3.1.30). Catalysed by 5-deoxy-glucuronate isomerase: IolB (WA5_0158).
- 2-Deoxy-5-keto-D-gluconic acid <=> 2-Deoxy-5-keto-D-gluconic acid 6-phosphate. 2-Deoxy-5-keto-D-gluconic acid + ATP <=> 2-Deoxy-5-keto-D-gluconic acid 6-phosphate + ADP (R05661, EC 2.7.1.92). Catalysed by 5-dehydro-2-deoxygluconokinase: IolC (WA5_0155).
- Benzoyl phosphate <=> Benzoate. Benzoyl phosphate + H2O <=> Benzoate + Orthophosphate (R01421, EC 3.6.1.7). Catalysed by acylphosphatase: WA5_1987.
- D-Glucuronate <=> D-Fructuronate (R01482, EC 5.3.1.12). Catalysed by glucuronate isomerase: UxaC.
- L-Homoserine <=> O-Phospho-L-homoserine. ATP + L-Homoserine <=> ADP + O-Phospho-L-homoserine (R01771, EC 2.7.1.39). Catalysed by homoserine kinase: ThrB (WA5_1137).
- O-Phospho-L-homoserine <=> L-Threonine. O-Phospho-L-homoserine + H2O <=> L-Threonine + Orthophosphate (R01466, EC 4.2.3.1). Catalysed by threonine synthase: ThrC (WA5_2139).
- L-Homoserine <=> L-Aspartate 4-semialdehyde. L-Homoserine + NAD+ <=> L-Aspartate 4-semialdehyde + NADH + H+ (R01773, EC 1.1.1.3). Catalysed by homoserine dehydrogenase: Hom (WA5_1136).
- L-Homoserine <=> L-Aspartate 4-semialdehyde. L-Homoserine + NADP+ <=> L-Aspartate 4-semialdehyde + NADPH + H+ (R01775, EC 1.1.1.3). Catalysed by homoserine dehydrogenase: Hom.
- L-Homoserine <=> O-Succinyl-L-homoserine. Succinyl-CoA + L-Homoserine <=> CoA + O-Succinyl-L-homoserine (R01777, EC 2.3.1.46). Catalysed by homoserine O-acetyltransferase/O-succinyltransferase: MetX (WA5_0624), WA5_0805.
- (S)-Lactate <=> Pyruvate. (S)-Lactate + NAD+ <=> Pyruvate + NADH + H+ (R00703, EC 1.1.1.27). Catalysed by L-lactate dehydrogenase: Ldh (WA5_2810).
- N-Succinyl-LL-2,6-diaminoheptanedioate <=> LL-2,6-Diaminoheptanedioate. N-Succinyl-LL-2,6-diaminoheptanedioate + H2O <=> Succinate + LL-2,6-Diaminoheptanedioate (R02734, EC 3.5.1.18). Catalysed by succinyl-diaminopimelate desuccinylase: DapE (WA5_1064).
- LL-2,6-Diaminoheptanedioate <=> meso-2,6-Diaminoheptanedioate (R02735, EC 5.1.1.7). Catalysed by diaminopimelate epimerase: DapF (WA5_1868).
- meso-2,6-Diaminoheptanedioate <=> L-Lysine. meso-2,6-Diaminoheptanedioate <=> L-Lysine + CO2 (R00451, EC 4.1.1.20). Catalysed by diaminopimelate decarboxylase: LysA (WA5_1133), WA5_2054.
- Vanillate <=> 3,4-Dihydroxybenzoate. Vanillate + Oxygen + NADH + H+ <=> 3,4-Dihydroxybenzoate + NAD+ + H2O + Formaldehyde (R05274, EC 1.14.13.82). Catalysed by vanillate monooxygenase: VanA (WA5_2300); vanillate monooxygenase ferredoxin subunit: VanB (WA5_2301).
- D-Fructose <=> D-Fructose 1-phosphate. Protein N(pi)-phospho-L-histidine + D-Fructose <=> Protein histidine + D-Fructose 1-phosphate (R03232, EC 2.7.1.202). Catalysed by fructose PTS system EIIBC or EIIC component: PtsF (WA5_1861).
- 2-Carboxy-2,5-dihydro-5-oxofuran-2-acetate <=> 3-Carboxy-cis,cis-muconate (R03307, EC 5.5.1.2). Catalysed by 3-carboxy-cis,cis-muconate cycloisomerase: PcaB2 (WA5_1969), PcaB (WA5_2313).
- 2-Carboxy-2,5-dihydro-5-oxofuran-2-acetate <=> 2-Oxo-2,3-dihydrofuran-5-acetate. 2-Carboxy-2,5-dihydro-5-oxofuran-2-acetate <=> 2-Oxo-2,3-dihydrofuran-5-acetate + CO2 (R03470, EC 4.1.1.44). Catalysed by 4-carboxymuconolactone decarboxylase: WA5_1004, PcaC (WA5_2312).
- D-Allose 6-phosphate <=> D-Allulose 6-phosphate (R09030, EC 5.3.1.6). Catalysed by ribose 5-phosphate isomerase B: Rpi.
- 2-Chloromaleylacetate <=> 2-Maleylacetate. 2-Chloromaleylacetate + NADH <=> 2-Maleylacetate + NAD+ + Cl- (R05355, EC 1.3.1.32). Catalysed by maleylacetate reductase: TfdF, TcbF.
- O-Phospho-L-serine <=> 3-Phosphonooxypyruvate. O-Phospho-L-serine + 2-Oxoglutarate <=> 3-Phosphonooxypyruvate + L-Glutamate (R04173, EC 2.6.1.52). Catalysed by phosphoserine aminotransferase: SerC (WA5_0794).
- 2,3,4,5-Tetrahydrodipicolinate <=> (2S,4S)-4-Hydroxy-2,3,4,5-tetrahydrodipicolinate. 2,3,4,5-Tetrahydrodipicolinate + NAD+ + H2O <=> (2S,4S)-4-Hydroxy-2,3,4,5-tetrahydrodipicolinate + NADH + H+ (R04198, EC 1.17.1.8). Catalysed by 4-hydroxy-tetrahydrodipicolinate reductase: DapB (WA5_1898).
- 2,3,4,5-Tetrahydrodipicolinate <=> (2S,4S)-4-Hydroxy-2,3,4,5-tetrahydrodipicolinate. 2,3,4,5-Tetrahydrodipicolinate + NADP+ + H2O <=> (2S,4S)-4-Hydroxy-2,3,4,5-tetrahydrodipicolinate + NADPH + H+ (R04199, EC 1.17.1.8). Catalysed by 4-hydroxy-tetrahydrodipicolinate reductase: DapB.
- 3-Chloro-cis,cis-muconate <=> Protoanemonin. 3-Chloro-cis,cis-muconate <=> Protoanemonin + Hydrochloric acid + CO2 (R05390, EC 5.5.1.1). Catalysed by muconate cycloisomerase: CatB.
- 2-Bromomaleylacetate <=> 2-Maleylacetate. 2-Bromomaleylacetate + NADH + H+ <=> 2-Maleylacetate + NAD+ + Bromide (R07781, EC 1.3.1.32). Catalysed by maleylacetate reductase: TfdF, TcbF.
- 2,3,4,5-Tetrahydrodipicolinate <=> N-Succinyl-2-L-amino-6-oxoheptanedioate. Succinyl-CoA + 2,3,4,5-Tetrahydrodipicolinate + H2O <=> CoA + N-Succinyl-2-L-amino-6-oxoheptanedioate (R04365, EC 2.3.1.117). Catalysed by 2,3,4,5-tetrahydropyridine-2,6-dicarboxylate N-succinyltransferase: DapD (WA5_1061), DapD2 (WA5_1063).
- N-Succinyl-LL-2,6-diaminoheptanedioate <=> N-Succinyl-2-L-amino-6-oxoheptanedioate. N-Succinyl-LL-2,6-diaminoheptanedioate + 2-Oxoglutarate <=> N-Succinyl-2-L-amino-6-oxoheptanedioate + L-Glutamate (R04475, EC 2.6.1.17). Catalysed by acetylornithine/N-succinyldiaminopimelate aminotransferase: ArgD (WA5_1343); N-succinyldiaminopimelate aminotransferase: WA5_0780.
- 3-Sulfocatechol <=> 2-Hydroxymuconate. 3-Sulfocatechol + Oxygen + H2O <=> 2-Hydroxymuconate + Sulfite (R07795, EC 1.13.11.2). Catalysed by catechol 2,3-dioxygenase: WA5_2007.
- Chloroacetaldehyde <=> Chloroacetic acid. Chloroacetaldehyde + NAD+ + H2O <=> Chloroacetic acid + NADH + H+ (R05286, EC 1.2.1.3). Catalysed by aldehyde dehydrogenase (NAD+): BetB, WA5_2578.
- 4-Methylmuconolactone <=> 3-Methyl-cis,cis-hexadienedioate (R05300, EC 5.5.1.1). Catalysed by muconate cycloisomerase: CatB.
- trans-3-Chloro-2-propene-1-ol <=> trans-3-Chloroallyl aldehyde. trans-3-Chloro-2-propene-1-ol + NAD+ <=> trans-3-Chloroallyl aldehyde + NADH + H+ (R05233, EC 1.1.1.1). Catalysed by alcohol dehydrogenase: WA5_0219; alcohol dehydrogenase, propanol-preferring: AdhA.
- trans-3-Chloroallyl aldehyde <=> trans-3-Chloroacrylic acid. trans-3-Chloroallyl aldehyde + H2O <=> trans-3-Chloroacrylic acid + 2 H+ (R05237, EC 1.2.1.3). Catalysed by aldehyde dehydrogenase (NAD+): BetB, WA5_2578.
- cis-3-Chloro-2-propene-1-ol <=> cis-3-Chloroallyl aldehyde. cis-3-Chloro-2-propene-1-ol + NAD+ <=> cis-3-Chloroallyl aldehyde + NADH + H+ (R05234, EC 1.1.1.1). Catalysed by alcohol dehydrogenase: WA5_0219; alcohol dehydrogenase, propanol-preferring: AdhA.
- cis-3-Chloroallyl aldehyde <=> cis-3-Chloroacrylic acid. cis-3-Chloroallyl aldehyde + H2O <=> cis-3-Chloroacrylic acid + 2 H+ (R05238, EC 1.2.1.3). Catalysed by aldehyde dehydrogenase (NAD+): BetB, WA5_2578.
- 3-Vinylcatechol <=> 2-Hydroxy-6-oxoocta-2,4,7-trienoate. 3-Vinylcatechol + Oxygen <=> 2-Hydroxy-6-oxoocta-2,4,7-trienoate (R05404, EC 1.13.11.2). Catalysed by catechol 2,3-dioxygenase: WA5_2007.
- Phenylpropanoate <=> cis-3-(Carboxy-ethyl)-3,5-cyclo-hexadiene-1,2-diol. Phenylpropanoate + Oxygen + NADH + H+ <=> cis-3-(Carboxy-ethyl)-3,5-cyclo-hexadiene-1,2-diol + NAD+ (R06782, EC 1.14.12.19). Catalysed by 3-phenylpropionate/trans-cinnamate dioxygenase ferredoxin reductase component: WA5_0525, WA5_2615.
- 4-Chlorocatechol <=> 3-Chloro-cis,cis-muconate. 4-Chlorocatechol + Oxygen <=> 3-Chloro-cis,cis-muconate (R04258, EC 1.13.11.1). Catalysed by catechol 1,2-dioxygenase: CatA.
- 4-Chlorocatechol <=> 5-Chloro-2-hydroxymuconic semialdehyde. 4-Chlorocatechol + Oxygen <=> 5-Chloro-2-hydroxymuconic semialdehyde (R05406, EC 1.13.11.2). Catalysed by catechol 2,3-dioxygenase: WA5_2007.
- Trimethylamine N-oxide <=> Trimethylamine. Trimethylamine + NADPH + H+ + Oxygen <=> Trimethylamine N-oxide + NADP+ + H2O (R05623, EC 1.14.13.148). Catalysed by trimethylamine monooxygenase: WA5_1096.
- 2,5-Dichloro-4-oxohex-2-enedioate <=> 2-Chloro-3-oxoadipate. 2,5-Dichloro-4-oxohex-2-enedioate + 2 NADH + 2 H+ <=> 2-Chloro-3-oxoadipate + Hydrochloric acid + 2 NAD+ (R06848, EC 1.3.1.32). Catalysed by maleylacetate reductase: TfdF, TcbF.
- 1-Hydroxymethylnaphthalene <=> 1-Naphthaldehyde. 1-Hydroxymethylnaphthalene + NAD+ <=> 1-Naphthaldehyde + NADH + H+ (R06917, EC 1.1.1.1). Catalysed by alcohol dehydrogenase: WA5_0219; alcohol dehydrogenase, propanol-preferring: AdhA.
- (2-Naphthyl)methanol <=> 2-Naphthaldehyde. (2-Naphthyl)methanol + NAD+ <=> 2-Naphthaldehyde + NADH + H+ (R06927, EC 1.1.1.1). Catalysed by alcohol dehydrogenase: WA5_0219; alcohol dehydrogenase, propanol-preferring: AdhA.
- 2-Fluorobenzoate <=> 2-Fluorocyclohexadiene-cis,cis-1,2-diol-1-carboxylate. 2-Fluorobenzoate + NADH + H+ + Oxygen <=> 2-Fluorocyclohexadiene-cis,cis-1,2-diol-1-carboxylate + NAD+ (R08100, EC 1.14.12.10). Catalysed by benzoate/toluate 1,2-dioxygenase subunit alpha: BenA; benzoate/toluate 1,2-dioxygenase subunit beta: BenB; benzoate/toluate 1,2-dioxygenase reductase component: BenC.
- 2-Fluorobenzoate <=> 6-Fluorocyclohexadiene-cis,cis-1,2-diol-1-carboxylate. 2-Fluorobenzoate + NADH + H+ + Oxygen <=> 6-Fluorocyclohexadiene-cis,cis-1,2-diol-1-carboxylate + NAD+ (R08101, EC 1.14.12.10). Catalysed by benzoate/toluate 1,2-dioxygenase subunit alpha: BenA; benzoate/toluate 1,2-dioxygenase subunit beta: BenB; benzoate/toluate 1,2-dioxygenase reductase component: BenC.
- 3-Fluorocatechol <=> 2-Fluoro-cis,cis-muconate. 3-Fluorocatechol + Oxygen <=> 2-Fluoro-cis,cis-muconate (R08114, EC 1.13.11.1). Catalysed by catechol 1,2-dioxygenase: CatA.
- 4-Fluorocatechol <=> 3-Fluoro-cis,cis-muconate. 4-Fluorocatechol + Oxygen <=> 3-Fluoro-cis,cis-muconate (R08115, EC 1.13.11.1). Catalysed by catechol 1,2-dioxygenase: CatA.
- 3-Fluoro-cis,cis-muconate <=> 4-Fluoromuconolactone (R08116, EC 5.5.1.1). Catalysed by muconate cycloisomerase: CatB.
- 3-Fluorobenzoate <=> 3-Fluorocyclohexadiene-cis,cis-1,2-diol-1-carboxylate. 3-Fluorobenzoate + NADH + Oxygen + H+ <=> 3-Fluorocyclohexadiene-cis,cis-1,2-diol-1-carboxylate + NAD+ (R08108, EC 1.14.12.10). Catalysed by benzoate/toluate 1,2-dioxygenase subunit alpha: BenA; benzoate/toluate 1,2-dioxygenase subunit beta: BenB; benzoate/toluate 1,2-dioxygenase reductase component: BenC.
- 3-Fluorocyclohexadiene-cis,cis-1,2-diol-1-carboxylate <=> 3-Fluorocatechol. 3-Fluorocyclohexadiene-cis,cis-1,2-diol-1-carboxylate + NAD+ <=> 3-Fluorocatechol + NADH + CO2 + H+ (R08111, EC 1.3.1.25). Catalysed by dihydroxycyclohexadiene carboxylate dehydrogenase: BenD.
- 3-Fluorobenzoate <=> 5-Fluorocyclohexadiene-cis,cis-1,2-diol-1-carboxylate. 3-Fluorobenzoate + NADH + H+ + Oxygen <=> 5-Fluorocyclohexadiene-cis,cis-1,2-diol-1-carboxylate + NAD+ (R08109, EC 1.14.12.10). Catalysed by benzoate/toluate 1,2-dioxygenase subunit alpha: BenA; benzoate/toluate 1,2-dioxygenase subunit beta: BenB; benzoate/toluate 1,2-dioxygenase reductase component: BenC.
- 5-Fluorocyclohexadiene-cis,cis-1,2-diol-1-carboxylate <=> 4-Fluorocatechol. 5-Fluorocyclohexadiene-cis,cis-1,2-diol-1-carboxylate + NAD+ <=> 4-Fluorocatechol + NADH + CO2 + H+ (R08112, EC 1.3.1.25). Catalysed by dihydroxycyclohexadiene carboxylate dehydrogenase: BenD.
- 4-Fluorobenzoate <=> 4-Fluorocyclohexadiene-cis,cis-1,2-diol-1-carboxylate. 4-Fluorobenzoate + NADH + H+ + Oxygen <=> 4-Fluorocyclohexadiene-cis,cis-1,2-diol-1-carboxylate + NAD+ (R08110, EC 1.14.12.10). Catalysed by benzoate/toluate 1,2-dioxygenase subunit alpha: BenA; benzoate/toluate 1,2-dioxygenase subunit beta: BenB; benzoate/toluate 1,2-dioxygenase reductase component: BenC.
- 4-Fluorocyclohexadiene-cis,cis-1,2-diol-1-carboxylate <=> 4-Fluorocatechol. 4-Fluorocyclohexadiene-cis,cis-1,2-diol-1-carboxylate + NAD+ <=> 4-Fluorocatechol + NADH + CO2 + H+ (R08113, EC 1.3.1.25). Catalysed by dihydroxycyclohexadiene carboxylate dehydrogenase: BenD.
- Tetrachlorocatechol <=> Tetrachloro-cis,cis-muconate. Tetrachlorocatechol + Oxygen <=> Tetrachloro-cis,cis-muconate (R09134, EC 1.13.11.1). Catalysed by catechol 1,2-dioxygenase: CatA.
- 2,3,5-Trichloromaleylacetate <=> 2,4-Dichloro-3-oxoadipate. 2,3,5-Trichloromaleylacetate + 2 NADH + 2 H+ <=> 2,4-Dichloro-3-oxoadipate + 2 NAD+ + Hydrochloric acid (R09137, EC 1.3.1.32). Catalysed by maleylacetate reductase: TfdF, TcbF.
- 2,3,5-Trichloromaleylacetate <=> 2,4-Dichloro-3-oxoadipate. 2,3,5-Trichloromaleylacetate + 2 NADPH + 2 H+ <=> 2,4-Dichloro-3-oxoadipate + 2 NADP+ + Hydrochloric acid (R09138, EC 1.3.1.32). Catalysed by maleylacetate reductase: TfdF, TcbF.
- 2-Chloro-5-methylmaleylacetate <=> 5-Methylmaleylacetate. 2-Chloro-5-methylmaleylacetate + NADH + H+ <=> 5-Methylmaleylacetate + NAD+ + Hydrochloric acid (R09223, EC 1.3.1.32). Catalysed by maleylacetate reductase: TfdF, TcbF.
- 5-Methylmaleylacetate <=> 2-Methyl-3-oxoadipate. 5-Methylmaleylacetate + NADH + H+ <=> 2-Methyl-3-oxoadipate + NAD+ (R09224, EC 1.3.1.32). Catalysed by maleylacetate reductase: TfdF, TcbF.
- 1D-chiro-Inositol <=> 1-Keto-D-chiro-inositol. 1D-chiro-Inositol + NAD+ <=> 1-Keto-D-chiro-inositol + NADH + H+ (R09951, EC 1.1.1.369). Catalysed by myo-inositol 2-dehydrogenase / D-chiro-inositol 1-dehydrogenase: IolG, IdhA3, IdhA1, IdhA2.
- Methanesulfonic acid <=> Sulfite. Methanesulfonic acid + Reduced FMN + Oxygen <=> FMN + Sulfite + H2O + Formaldehyde (R10206, EC 1.14.14.34, 1.14.14.5). Catalysed by FMN reductase: WA5_1582; alkanesulfonate monooxygenase: SsuD2 (WA5_0975), SsuD1 (WA5_1173).
- Resorcinol <=> Benzene-1,2,4-triol. Resorcinol + Oxygen + NADPH + H+ <=> Benzene-1,2,4-triol + NADP+ + H2O (R05249, EC 1.14.13.219). Catalysed by resorcinol 4-hydroxylase (NADPH): MhpA (WA5_1111).

Other genes on the map:
- FdxB (WA5_0526): ferredoxin [K04755]

The pathway described above: Microbial metabolism in diverse environments - Corynebacterium glutamicum K051
KEGG pathway cgu01120

Modules complete in this genome:
- Pentose phosphate pathway (Pentose phosphate cycle) (M00004)
- Pentose phosphate pathway, oxidative phase, glucose-6P => ribulose-5P (M00006)
- Pentose phosphate pathway, non-oxidative phase, fructose-6P => ribose-5P (M00007)
- Benzoate degradation, benzoate => catechol / methylbenzoate => methylcatechol (M00551)
- Catechol ortho-cleavage, catechol => 3-oxoadipate (M00568)
- Phosphate acetyltransferase-acetate kinase pathway, acetyl-CoA => acetate (M00579)
- CAM (Crassulacean acid metabolism), dark (M00168)
- Methylcitrate cycle (M00982)
